Cardiolipin Biosynthesis CL(16:1(9Z)/16:0/16:1(9Z)/22:5(4Z,7Z,10Z,13Z,16Z)) (SMP0027497, PW028374)

Organism: Homo sapiens
Category: Metabolite Pathway / Metabolic

Summary:
Cardiolipin (CL) is an important component of the inner mitochondrial membrane where it constitutes about 20% of the total lipid composition. It is essential for the optimal function of numerous enzymes that are involved in mitochondrial energy metabolism. (Wikipedia) Cardiolipin biosynthesis occurs mainly in the mitochondria, but there also exists an alternative synthesis route for CDP-diacylglycerol that takes place in the endoplasmic reticulum. This second route may supplement this pathway. All membrane-localized enzymes are coloured dark green in the image. First, dihydroxyacetone phosphate (or glycerone phosphate) from glycolysis is used by the cytosolic enzyme glycerol-3-phosphate dehydrogenase [NAD(+)] to synthesize sn-glycerol 3-phosphate. Second, the mitochondrial outer membrane enzyme glycerol-3-phosphate acyltransferase esterifies an acyl-group to the sn-1 position of sn-glycerol 3-phosphate to form 1-acyl-sn-glycerol 3-phosphate (lysophosphatidic acid or LPA). Third, the enzyme 1-acyl-sn-glycerol-3-phosphate acyltransferase converts LPA into phosphatidic acid (PA or 1,2-diacyl-sn-glycerol 3-phosphate) by esterifying an acyl-group to the sn-2 position of the glycerol backbone. PA is then transferred to the inner mitochondrial membrane to continue cardiolipin synthesis. Fourth, magnesium-dependent phosphatidate cytidylyltransferase catalyzes the conversion of PA into CDP-diacylglycerol. Fifth, CDP-diacylglycerol--glycerol-3-phosphate 3-phosphatidyltransferase synthesizes phosphatidylglycerophosphate (PGP). Sixth, phosphatidylglycerophosphatase and protein-tyrosine phosphatase dephosphorylates PGP to form phosphatidylglycerol (PG). Last, cardiolipin synthase catalyzes the synthesis of cardiolipin by transferring a phosphatidyl group from a second CDP-diacylglycerol to PG. It requires a divalent metal cation cofactor.

Steps:
1. NADH + Dihydroxyacetone phosphate + Hydrogen Ion => NAD + Glycerol 3-phosphate; enzyme: Glycerol-3-phosphate dehydrogenase [NAD(+)], cytoplasmic (GPD1)
2. Palmitoleyl-CoA + Glycerol 3-phosphate => Coenzyme A + LPA(16:1(9Z)/0:0); enzyme: Glycerol-3-phosphate acyltransferase 1, mitochondrial (GPAM)
3. LPA(16:1(9Z)/0:0) + Palmityl-CoA => Coenzyme A + PA(16:1(9Z)/16:0); enzyme: 1-acyl-sn-glycerol-3-phosphate acyltransferase epsilon (AGPAT5)
4. Cytidine triphosphate + PA(16:1(9Z)/16:0) => CDP-DG(16:1(9Z)/16:0) + Pyrophosphate; enzyme: Phosphatidate cytidylyltransferase 2 (CDS2); EC 2.7.7.41
5. CDP-DG(16:1(9Z)/16:0) + Glycerol 3-phosphate => Cytidine monophosphate + PGP(16:1(9Z)/16:0); enzyme: CDP-diacylglycerol--glycerol-3-phosphate 3-phosphatidyltransferase, mitochondrial (PGS1); EC 2.7.8.5
6. PGP(16:1(9Z)/16:0) + Water => PG(16:1(9Z)/16:0) + Phosphate; enzyme: Phosphatidylglycerophosphatase and protein-tyrosine phosphatase 1 (PTPMT1)
7. PG(16:1(9Z)/16:0) + CDP-DG(16:1(9Z)/22:5(4Z,7Z,10Z,13Z,16Z)) => Cytidine monophosphate + CL(16:1(9Z)/16:0/16:1(9Z)/22:5(4Z,7Z,10Z,13Z,16Z)); enzyme: Cardiolipin synthase (CRLS1)

Linked pathways:
Glycolysis via Dihydroxyacetone phosphate

Proteins:
Phosphatidate cytidylyltransferase 2 (CDS2, O95674); Cardiolipin synthase (CRLS1, Q9UJA2); CDP-diacylglycerol--glycerol-3-phosphate 3-phosphatidyltransferase, mitochondrial (PGS1, Q32NB8); Glycerol-3-phosphate acyltransferase 1, mitochondrial (GPAM, Q9HCL2); Glycerol-3-phosphate dehydrogenase [NAD(+)], cytoplasmic (GPD1, P21695); Phosphatidylglycerophosphatase and protein-tyrosine phosphatase 1 (PTPMT1, Q8WUK0); 1-acyl-sn-glycerol-3-phosphate acyltransferase epsilon (AGPAT5, Q9NUQ2)

Metabolites:
CDP-DG(16:1(9Z)/16:0); CDP-DG(16:1(9Z)/22:5(4Z,7Z,10Z,13Z,16Z)); CL(16:1(9Z)/16:0/16:1(9Z)/22:5(4Z,7Z,10Z,13Z,16Z)); Coenzyme A; Cytidine monophosphate; Cytidine triphosphate; Dihydroxyacetone phosphate; Glycerol 3-phosphate; Hydrogen Ion; LPA(16:1(9Z)/0:0); NAD; NADH; PA(16:1(9Z)/16:0); PG(16:1(9Z)/16:0); PGP(16:1(9Z)/16:0); Palmitoleyl-CoA; Palmityl-CoA; Phosphate; Pyrophosphate; Water

References:
PMID 16678169, PMID 21173190, PMID 22409430, PMID 18238778, PMID 16460752, PMID 24549054, PMID 7772607, PMID 14702039, PMID 17974005